Cardiolipin Biosynthesis CL(a-13:0/a-21:0/i-15:0/i-20:0) (SMP0044787, PW045691)

Organism: Homo sapiens
Category: Disease

Summary
Cardiolipin (CL) is an important component of the inner mitochondrial membrane where it constitutes about 20% of the total lipid composition. It is essential for the optimal function of numerous enzymes that are involved in mitochondrial energy metabolism. (Wikipedia) Cardiolipin biosynthesis occurs mainly in the mitochondria, but there also exists an alternative synthesis route for CDP-diacylglycerol that takes place in the endoplasmic reticulum. This second route may supplement this pathway. All membrane-localized enzymes are coloured dark green in the image. First, dihydroxyacetone phosphate (or glycerone phosphate) from glycolysis is used by the cytosolic enzyme glycerol-3-phosphate dehydrogenase [NAD(+)] to synthesize sn-glycerol 3-phosphate. Second, the mitochondrial outer membrane enzyme glycerol-3-phosphate acyltransferase esterifies an acyl-group to the sn-1 position of sn-glycerol 3-phosphate to form 1-acyl-sn-glycerol 3-phosphate (lysophosphatidic acid or LPA). Third, the enzyme 1-acyl-sn-glycerol-3-phosphate acyltransferase converts LPA into phosphatidic acid (PA or 1,2-diacyl-sn-glycerol 3-phosphate) by esterifying an acyl-group to the sn-2 position of the glycerol backbone. PA is then transferred to the inner mitochondrial membrane to continue cardiolipin synthesis. Fourth, magnesium-dependent phosphatidate cytidylyltransferase catalyzes the conversion of PA into CDP-diacylglycerol. Fifth, CDP-diacylglycerol--glycerol-3-phosphate 3-phosphatidyltransferase synthesizes phosphatidylglycerophosphate (PGP). Sixth, phosphatidylglycerophosphatase and protein-tyrosine phosphatase dephosphorylates PGP to form phosphatidylglycerol (PG). Last, cardiolipin synthase catalyzes the synthesis of cardiolipin by transferring a phosphatidyl group from a second CDP-diacylglycerol to PG. It requires a divalent metal cation cofactor. Newly synthesized cardiolipins undergo remodeling, a process carried out by the enzyme tafazzin. A mutated tafazzin gene disrupts this post-synthetic remodeling and causes Barth syndrome (BTHS), an X-linked human disease (PMID: 16973164). BTHS patients seem to lack acyl specificity and consequently, many potential cardiolipin species can exist (PMID: 16226238).

Steps
1. NADH + Dihydroxyacetone phosphate + Hydrogen Ion => NAD + Glycerol 3-phosphate; catalysed by Glycerol-3-phosphate dehydrogenase [NAD(+)], cytoplasmic (GPD1)
2. Anteisotridecanoyl-CoA + Glycerol 3-phosphate => Coenzyme A + LPA(a-13:0/0:0); catalysed by Glycerol-3-phosphate acyltransferase 1, mitochondrial (GPAM)
3. Anteisoheneicosanoyl-CoA + LPA(a-13:0/0:0) => Coenzyme A + PA(a-13:0/a-21:0); catalysed by 1-acyl-sn-glycerol-3-phosphate acyltransferase epsilon (AGPAT5)
4. Cytidine triphosphate + PA(a-13:0/a-21:0) => CDP-DG(a-13:0/a-21:0) + Pyrophosphate; catalysed by Phosphatidate cytidylyltransferase 2 (CDS2); EC 2.7.7.41
5. CDP-DG(a-13:0/a-21:0) + Glycerol 3-phosphate => Cytidine monophosphate + PGP(a-13:0/a-21:0); catalysed by CDP-diacylglycerol--glycerol-3-phosphate 3-phosphatidyltransferase, mitochondrial (PGS1); EC 2.7.8.5
6. PGP(a-13:0/a-21:0) + Water => PG(a-13:0/a-21:0) + Phosphate; catalysed by Phosphatidylglycerophosphatase and protein-tyrosine phosphatase 1 (PTPMT1)
7. PG(a-13:0/a-21:0) + CDP-DG(i-15:0/i-20:0) => Cytidine monophosphate + CL(a-13:0/a-21:0/i-15:0/i-20:0); catalysed by Cardiolipin synthase (CRLS1)

Linked pathways
Glycolysis via Dihydroxyacetone phosphate

Proteins
Phosphatidate cytidylyltransferase 2 (CDS2, O95674); Cardiolipin synthase (CRLS1, Q9UJA2); CDP-diacylglycerol--glycerol-3-phosphate 3-phosphatidyltransferase, mitochondrial (PGS1, Q32NB8); Glycerol-3-phosphate acyltransferase 1, mitochondrial (GPAM, Q9HCL2); Glycerol-3-phosphate dehydrogenase [NAD(+)], cytoplasmic (GPD1, P21695); Phosphatidylglycerophosphatase and protein-tyrosine phosphatase 1 (PTPMT1, Q8WUK0); 1-acyl-sn-glycerol-3-phosphate acyltransferase epsilon (AGPAT5, Q9NUQ2)

Metabolites
Anteisoheneicosanoyl-CoA; Anteisotridecanoyl-CoA; CDP-DG(a-13:0/a-21:0); CDP-DG(i-15:0/i-20:0); CL(a-13:0/a-21:0/i-15:0/i-20:0); Coenzyme A; Cytidine monophosphate; Cytidine triphosphate; Dihydroxyacetone phosphate; Glycerol 3-phosphate; Hydrogen Ion; LPA(a-13:0/0:0); NAD; NADH; PA(a-13:0/a-21:0); PG(a-13:0/a-21:0); PGP(a-13:0/a-21:0); Phosphate; Pyrophosphate; Water

References
PMID 16678169, PMID 21173190, PMID 22409430, PMID 18238778, PMID 16460752, PMID 24549054, PMID 7772607, PMID 14702039, PMID 17974005